Path2Models BMID000000141443: Nicotinate and nicotinamide metabolism
Organism: Neisseria meningitidis serogroup C / serotype 2a (strain ATCC 700532 / FAM18)
20 reactions and 24 genes.
The model assigns no subsystems; reactions are grouped by the KEGG pathway of their KEGG reaction, so a group may be only a fragment of its pathway. Arrows are two-way because the pipeline did not curate directions.

1. L-aspartate:oxygen oxidoreductase (MNXR55085_i), EC 1.4.3.16
   H(+) + hydrogen peroxide + Iminoaspartate ⇌ dioxygen + L-aspartate(1-)  (intracellular)
   Genes: NMC1773 or MetaCyc_GJDX_1672_MONOMER

2. L-aspartate:NADP+ oxidoreductase (deaminating) (MNXR60407_i), EC 1.4.1.21
   H(+) + H(+) + Iminoaspartate + NADPH ⇌ L-aspartate(1-) + NADP(+)  (intracellular)
   Genes: NMC1773

3. L-aspartate:NAD+ oxidoreductase (deaminating) (MNXR55081_i), EC 1.4.1.21
   H(+) + H(+) + NADH(2-) + Iminoaspartate ⇌ L-aspartate(1-) + NAD(+)  (intracellular)
   Genes: NMC1773

4. deamido-NAD+:ammonia ligase (AMP-forming) (MNXR3769_i), EC 6.3.1.5, 6.3.5.1
   H(+) + diphosphate(3-) + AMP + NAD(+) ⇌ NH4(+) + ATP + deamido-NAD(2-)  (intracellular)
   Genes: NMC1299 or MetaCyc_GJDX_1236_MONOMER

5. ATP:nicotinamide-nucleotide adenylyltransferase (MNXR3836_i), EC 2.7.7.1, 2.7.7.18
   H(+) + nicotinate beta-D-ribonucleotide + ATP ⇌ diphosphate(3-) + deamido-NAD(2-)  (intracellular)
   Genes: NMC2003 or MetaCyc_GJDX_1899_MONOMER

6. Deamido-NAD+:L-glutamine amido-ligase (AMP-forming) (MNXR33034_i), EC 6.3.1.5, 6.3.5.1
   H2O + ATP + deamido-NAD(2-) + L-glutamine zwitterion ⇌ H(+) + diphosphate(3-) + AMP + NAD(+) + L-glutamate  (intracellular)
   Genes: NMC1299 or MetaCyc_GJDX_1236_MONOMER

7. ATP:nicotinamide-nucleotide adenylyltransferase (MNXR3827_i), EC 2.7.7.1, 2.7.7.18
   H(+) + ATP + beta-nicotinamide D-ribonucleotide ⇌ diphosphate(3-) + NAD(+)  (intracellular)
   Genes: NMC2003

8. ATP:NAD+ 2'-phosphotransferase (MNXR3759_i), EC 2.7.1.23
   H(+) + NADP(+) + ADP ⇌ ATP + NAD(+)  (intracellular)
   Genes: NMC0758 or NMC0958 or NMC0960 or MetaCyc_GJDX_742_MONOMER

9. NADPH:NAD+ oxidoreductase (MNXR3771_i), EC 1.6.1.1, 1.6.1.2
   NADPH + NAD(+) ⇌ NADH(2-) + NADP(+)  (intracellular)
   Genes: NMC0958 or NMC0960 or NMC0758 or MetaCyc_GJDX_934_MONOMER or MetaCyc_GJDX_936_MONOMER

10. NADP+ 2'-phosphohydrolase (MNXR3767_i), EC 3.1.3.-
   H2O + NADP(+) ⇌ NAD(+) + phosphate  (intracellular)

11. NAD nucleosidase, mitochondrial (MNXR3760_i), EC 3.2.2.5, 3.2.2.6, 3.5.1.-
   H2O + NAD(+) ⇌ H(+) + nicotinamide + ADP-D-ribose  (intracellular)

12. Nicotinamide amidohydrolase (MNXR3835_i), EC 3.5.1.19
   H2O + nicotinamide ⇌ NH4(+) + nicotinate  (intracellular)
   Genes: NMC2135 or MetaCyc_GJDX_943_MONOMER or MetaCyc_GJDX_2028_MONOMER

13. Nicotinate D-ribonucleotide:diphosphate phosphoribosyltransferase (MNXR55749_i), EC 2.4.2.11
   H(+) + nicotinate + 5-phosphoribosyl diphosphate ⇌ diphosphate(3-) + nicotinate beta-D-ribonucleotide  (intracellular)
   Genes: NMC1435 or MetaCyc_GJDX_1351_MONOMER

14. Nicotinate-nucleotide:pyrophosphate phosphoribosyltransferase (carboxylating) (MNXR55770_i), EC 2.4.2.19
   2 H(+) + 5-phosphoribosyl diphosphate + quinolinate(2-) ⇌ diphosphate(3-) + CO(2) + nicotinate beta-D-ribonucleotide  (intracellular)
   Genes: NMC1770 or MetaCyc_GJDX_1669_MONOMER

15. Nicotinate D-ribonucleotide phosphohydrolase (MNXR3870_i), EC 3.1.3.5
   nicotinate beta-D-ribonucleotide + H2O ⇌ beta-D-ribosylnicotinate + phosphate  (intracellular)
   Genes: NMC1419 or NMC1994

16. Nicotinamide-D-ribonucleotide amidohydrolase (MNXR3828_i), EC 3.5.1.42
   H2O + beta-nicotinamide D-ribonucleotide ⇌ NH4(+) + nicotinate beta-D-ribonucleotide  (intracellular)
   Genes: MetaCyc_GJDX_19_MONOMER

17. Nicotinamide D-ribonucleotide phosphoribohydrolase (MNXR55768_i), EC 3.2.2.14
   H2O + beta-nicotinamide D-ribonucleotide ⇌ H(+) + nicotinamide + D-ribose 5-phosphate  (intracellular)

18. NAD+ phosphohydrolase (MNXR3745_i), EC 3.6.1.22, 3.6.1.9, 6.5.1.2
   H2O + NAD(+) ⇌ 2 H(+) + AMP + beta-nicotinamide D-ribonucleotide  (intracellular)

19. Nicotinamide ribonucleotide phosphohydrolase (MNXR15016_i), EC 3.1.3.5
   H2O + beta-nicotinamide D-ribonucleotide ⇌ beta-nicotinamide D-riboside + phosphate  (intracellular)
   Genes: NMC1419 or NMC1994

20. glycerone phosphate:iminosuccinate alkyltransferase (cyclizing) (MNXR55871_i), EC 2.5.1.72
   Iminoaspartate + glycerone phosphate ⇌ 2 H2O + quinolinate(2-) + phosphate  (intracellular)
   Genes: NMC1772 or MetaCyc_GJDX_1671_MONOMER

Genes: NMC1773, MetaCyc_GJDX_1672_MONOMER, NMC1772, MetaCyc_GJDX_1671_MONOMER, NMC1770, MetaCyc_GJDX_1669_MONOMER, NMC1419, NMC1994, NMC2003, MetaCyc_GJDX_1899_MONOMER, NMC1299, MetaCyc_GJDX_1236_MONOMER, NMC1435, MetaCyc_GJDX_1351_MONOMER, NMC2135, MetaCyc_GJDX_943_MONOMER, MetaCyc_GJDX_2028_MONOMER, NMC0758, NMC0958, NMC0960, MetaCyc_GJDX_742_MONOMER, MetaCyc_GJDX_934_MONOMER, MetaCyc_GJDX_936_MONOMER, MetaCyc_GJDX_19_MONOMER